Shewanella_baltica_S5_bc05_testmultiplegenomes (TheMEMOLab/SalmonMicrobialGenomeAtlas_SMGA): Heme synthesis
Organism: Shewanella baltica
9 reactions and 11 genes.

1. Ferrochelatase, Cytosol (FCLTc)
   Fe2+ + Protoporphyrin → 2 H+ + Protoheme  (cytosol)
   Genes: Shewanella_baltica_S5_bc05__testmultiplegenomes.RAST.CDS.1359 or Shewanella_baltica_S5_bc05__testmultiplegenomes.RAST.CDS.2644

2. Heme O synthase (HEMEOS), EC 2.5.1.-
   Farnesyl diphosphate + H2O + Protoheme → Heme O + Diphosphate  (cytosol)
   Genes: Shewanella_baltica_S5_bc05__testmultiplegenomes.RAST.CDS.4518 or Shewanella_baltica_S5_bc05__testmultiplegenomes.RAST.CDS.4560

3. glutamate-1-semialdehyde aminotransferase (G1SAT), EC 5.4.3.8
   L-Glutamate 1-semialdehyde ⇌ 5-Amino-4-oxopentanoate  (cytosol)
   Genes: Shewanella_baltica_S5_bc05__testmultiplegenomes.RAST.CDS.3280

4. Porphobilinogen Synthase (PPBNGS), EC 4.2.1.24
   2 5-Amino-4-oxopentanoate → 2 H2O + H+ + Porphobilinogen  (cytosol)
   Genes: Shewanella_baltica_S5_bc05__testmultiplegenomes.RAST.CDS.1962 or Shewanella_baltica_S5_bc05__testmultiplegenomes.RAST.CDS.4199

5. Hydroxymethylbilane Synthase (HMBS), EC 2.5.1.61, 4.3.1.8
   H2O + 4 Porphobilinogen → Hydroxymethylbilane + 4 Ammonium  (cytosol)
   Genes: Shewanella_baltica_S5_bc05__testmultiplegenomes.RAST.CDS.380

6. Uroporphyrinogen-Iii Synthase (UPP3S), EC 4.2.1.75
   Hydroxymethylbilane → H2O + Uroporphyrinogen III  (cytosol)
   Genes: Shewanella_baltica_S5_bc05__testmultiplegenomes.RAST.CDS.379

7. Uroporphyrinogen Decarboxylase (Uroporphyrinogen Iii) (UPPDC1), EC 4.1.1.37
   4 H+ + Uroporphyrinogen III → 4 CO2 + Coproporphyrinogen III  (cytosol)
   Genes: Shewanella_baltica_S5_bc05__testmultiplegenomes.RAST.CDS.439

8. Coproporphyrinogen Oxidase (O2 Required) (CPPPGO), EC 1.3.3.3
   Coproporphyrinogen III + 2 H+ + O2 → 2 CO2 + 2 H2O + Protoporphyrinogen IX  (cytosol)
   Genes: Shewanella_baltica_S5_bc05__testmultiplegenomes.RAST.CDS.36

9. uroporphyrinogen decarboxylase (uroporphyrinogen I) (UPPDC2b)
   UroporphyrinogenI + 4 H+ → 4 CO2 + Coproporphyrinogen I  (cytosol)
   Genes: Shewanella_baltica_S5_bc05__testmultiplegenomes.RAST.CDS.439

Genes: Shewanella_baltica_S5_bc05__testmultiplegenomes.RAST.CDS.36, Shewanella_baltica_S5_bc05__testmultiplegenomes.RAST.CDS.1359, Shewanella_baltica_S5_bc05__testmultiplegenomes.RAST.CDS.2644, Shewanella_baltica_S5_bc05__testmultiplegenomes.RAST.CDS.3280, Shewanella_baltica_S5_bc05__testmultiplegenomes.RAST.CDS.4518, Shewanella_baltica_S5_bc05__testmultiplegenomes.RAST.CDS.4560, Shewanella_baltica_S5_bc05__testmultiplegenomes.RAST.CDS.380, Shewanella_baltica_S5_bc05__testmultiplegenomes.RAST.CDS.1962, Shewanella_baltica_S5_bc05__testmultiplegenomes.RAST.CDS.4199, Shewanella_baltica_S5_bc05__testmultiplegenomes.RAST.CDS.379, Shewanella_baltica_S5_bc05__testmultiplegenomes.RAST.CDS.439